AGORA2 Cutibacterium acnes HL082PA2: CoA synthesis
Organism: Cutibacterium acnes HL082PA2
10 reactions and 12 genes.

reaction | equation | compartment | EC | gene rule | PMID
2DHPL: 2 dehydropantoate formaldehyde lyase 3 methyl 2 oxobutanoate forming | 2-Dehydropantoate <=> 3-methyl-2-oxobutanoate + formaldehyde | cytosol | - | HMPREF9619_RS00435 | -
ACPS1: acyl-carrier protein synthase | apoprotein + Coenzyme A => acyl carrier protein + proton + adenosine 3,5-bismonophosphate(4-) | cytosol | 2.7.8.7 | HMPREF9619_RS00210 or (HMPREF9619_RS10425 or WP_002545876.1) | -
DPR: 2-dehydropantoate 2-reductase | 2-Dehydropantoate + proton + Nicotinamide adenine dinucleotide phosphate - reduced => Nicotinamide adenine dinucleotide phosphate + (R)-Pantoate | cytosol | 1.1.1.169 | 765121.3.705.peg or 765121.3.706.peg | -
PNTK: Pantothenate Kinase | ATP + (R)-Pantothenate => D-4-Phosphopantothenate + ADP + proton | cytosol | 2.7.1.33 | 765121.3.2380_7.peg | -
PPNCL3: Phosphopantothenate-Cysteine Ligase | D-4-Phosphopantothenate + ATP + L-cysteine => N-((R)-4-Phosphopantothenoyl)-L-cysteine + AMP + proton + Diphosphate | cytosol | 6.3.2.-, 6.3.2.5 | HMPREF9619_RS08585 | -
PPCDC: Phosphopantothenoylcysteine Decarboxylase | N-((R)-4-Phosphopantothenoyl)-L-cysteine + proton => Carbon dioxide + Pantetheine 4-phosphate | cytosol | 4.1.1.36 | 765121.3.491.peg | -
PTPAT: Phosphopantetheine Adenylyltransferase (Ec 2.7.7.3) | ATP + proton + Pantetheine 4-phosphate => Dephospho-CoA + Diphosphate | cytosol | - | 765121.3.1296_15.peg or 765121.3.638_16.peg | -
DPCOAK: Dephospho Coenzyme A Kinase | ATP + Dephospho-CoA => ADP + Coenzyme A + proton | cytosol | 2.7.1.24 | 765121.3.874_12.peg | -
r0578: ATP:Pantothenate 4-Phosphotransferase | ATP + pantetheine <=> ADP + proton + Pantetheine 4-phosphate | cytosol | 2.7.1.33 | 765121.3.2380_7.peg | -
r0671: (R)-4-Phosphopantothenate:L-Cysteine Ligase Ec:6.3.2.5 | D-4-Phosphopantothenate + CTP + L-cysteine => N-((R)-4-Phosphopantothenoyl)-L-cysteine + CMP + proton + Diphosphate | cytosol | 6.3.2.5 | 765121.3.491.peg | -